AGORA2 Enterococcus faecium 9731352 4: Citric acid cycle
Organism: Enterococcus faecium 9731352 4
7 reactions and 6 genes.

1. Malate Dehydrogenase (MDH), EC 1.1.1.299, 1.1.1.37
   L-malate + NAD+ ⇌ H+ + NADH + Oxaloacetate  (cytosol)
   Genes: 1157432.3.1184_38.peg or 1157432.3.2498_38.peg

2. phosphoenolpyruvate carboxykinase (PPCKr), EC 4.1.1.49
   ATP + Oxaloacetate ⇌ ADP + CO2 + Phosphoenolpyruvate  (cytosol)
   Genes: SGE_RS12800

3. malic enzyme (NAD) (ME1), EC 1.1.1.38
   L-malate + NAD+ → CO2 + NADH + Pyruvate  (cytosol)
   Genes: SGE_RS11915

4. fumarate reductase (FRD2), EC 1.3.99.1
   Fumarate + Menaquinol 8 → Menaquinone 8 + Succinate  (cytosol)
   Genes: 1157432.3.1806_22.peg

5. succinate dehydrogenase (SUCD1), EC 1.3.5.2
   FAD + Succinate ⇌ FADH2 + Fumarate  (cytosol)
   Genes: SGE_RS12070

6. fumarate reductase (FRD3), EC 1.3.99.1
   2-Demethylmenaquinol 8 + Fumarate → 2-Demethylmenaquinone 8 + Succinate  (cytosol)
   Genes: 1157432.3.1806_22.peg

7. fumarate reductase (FRD7), EC 1.3.99.1
   Fumarate + Ubiquinol-8 → Ubiquinone-8 + Succinate  (cytosol)

Genes: 1157432.3.1806_22.peg, 1157432.3.1184_38.peg, 1157432.3.2498_38.peg, SGE_RS11915, SGE_RS12800, SGE_RS12070